iGC535_Toluene (abzuniga22/gem3): Wood Ljungadhl Pathway
Organism: Nitrosomonas europaea
4 reactions and 2 genes.

reaction | equation | compartment | EC | gene rule | PMID
CODH4: Carbon monoxide dehydrogenase / acetyl-CoA synthase 2 | Carbon monoxide + Ferredoxin (oxidized form 4:2) + H2O → CO2 + Ferredoxin (reduced form 4:2) + 2 H+ | cytosol | - | ALW85_RS12015 | -
FTHFLi: Formate-tetrahydrofolate ligase | ATP + Formate + 5,6,7,8-Tetrahydrofolate → 10-Formyltetrahydrofolate + ADP + Phosphate | cytosol | 6.3.4.3 | ALW85_RS01910 | -
MTHFC: Methenyltetrahydrofolate cyclohydrolase | H2O + 5,10-Methenyltetrahydrofolate ⇌ 10-Formyltetrahydrofolate + H+ | cytosol | 1.5.1.15, 3.5.4.9 | ALW85_RS01910 | -
MTHFD: Methylenetetrahydrofolate dehydrogenase (NADP) | 5,10-Methylenetetrahydrofolate + NADP+ ⇌ 5,10-Methenyltetrahydrofolate + NADPH | cytosol | 1.5.1.5 | ALW85_RS01910 | -